model_acaldus2 (ruirnunes/MicrobialCommunity): Galactose metabolism
Organism: an organism or community that the file does not name
3 reactions and 2 genes.

- alpha-D-Glucose + ATP → ADP + alpha-D-Glucose 6-phosphate in the cytoplasmic. ATP + alpha-D-Glucose => ADP + alpha-D-Glucose 6-phosphate, no gene assigned.
- D-Glucose 1-phosphate ⇌ alpha-D-Glucose 6-phosphate in the cytoplasmic. D-Glucose 1-phosphate <=> alpha-D-Glucose 6-phosphate (EC 5.4.2.2, 5.4.2.5), encoded by Atc_0564.
- D-Glucose 1-phosphate + UTP ⇌ Diphosphate + UDP-glucose in the cytoplasmic. UTP + D-Glucose 1-phosphate <=> Diphosphate + UDP-glucose (EC 2.7.7.64, 2.7.7.9), encoded by Atc_0392.